Lipopolysaccharide biosynthesis in Desulfotalea psychrophila (strain LSv54 / DSM 12343)
Subsystem of Path2Models BMID000000140717, a genome-scale metabolic model of Desulfotalea psychrophila (strain LSv54 / DSM 12343). It holds 11 reactions and 18 genes.
The model assigns no subsystems; reactions are grouped by the KEGG pathway of their KEGG reaction, so a group may be only a fragment of its pathway. Arrows are two-way because the pipeline did not curate directions.

1. CMP-3-deoxy-D-manno-oct-2-ulosonate:(KDO)-lipid IVA 3-deoxy-D-manno-oct-2-ulosonate transferase, EC 2.4.99.13
   H(+) + CMP + (KDO)2-lipid IVA <-> (KDO)-lipid IVA + CMP-3-deoxy-D-manno-octulosonate  (intracellular)
   Genes: DP1705 or DP2817 or MetaCyc_GJW5_1758_MONOMER

2. CTP:3-deoxy-D-manno-octulosonate cytidylyltransferase, EC 2.7.7.38
   H(+) + diphosphate(3-) + CMP-3-deoxy-D-manno-octulosonate <-> CTP(3-) + 3-deoxy-D-manno-octulosonate  (intracellular)
   Genes: DP2214 or MetaCyc_GJW5_2280_MONOMER

3. 3-Deoxy-D-manno-octulosonate-8-phosphate 8-phosphohydrolase, EC 3.1.3.45
   phosphate + 3-deoxy-D-manno-octulosonate <-> 8-phosphonato-3-deoxy-D-manno-oct-2-ulosonate(3-) + H2O  (intracellular)
   Genes: DP0764 or MetaCyc_GJW5_791_MONOMER

4. phosphoenolpyruvate:D-arabinose-5-phosphate C-(1-carboxyvinyl)transferase (phosphate-hydrolysing, 2-carboxy-2-oxoethyl-forming), EC 2.5.1.55, 4.1.2.16
   D-arabinose 5-phosphate + H2O + phosphoenolpyruvate <-> 8-phosphonato-3-deoxy-D-manno-oct-2-ulosonate(3-) + phosphate  (intracellular)
   Genes: DP0765 or MetaCyc_GJW5_792_MONOMER

5. CMP-3-deoxy-D-manno-oct-2-ulosonate:lipid IVA 3-deoxy-D-manno-oct-2-ulosonate transferase, EC 2.4.99.12
   H(+) + (KDO)-lipid IVA + CMP <-> lipid IVA(4-) + CMP-3-deoxy-D-manno-octulosonate  (intracellular)
   Genes: DP1705 or DP2817 or MetaCyc_GJW5_1758_MONOMER or MetaCyc_GJW5_2900_MONOMER

6. ATP:2,3,2',3'-tetrakis(3-hydroxytetradecanoyl)-D-glucosaminyl-beta-D-1,6-glucosaminyl-alpha-phosphate 4-O'-phosphotransferase, EC 2.7.1.130
   H(+) + lipid IVA(4-) + ADP <-> lipid A disaccharide + ATP  (intracellular)
   Genes: DP1938 or MetaCyc_GJW5_2002_MONOMER

7. UDP-2,3-bis(3-hydroxytetradecanoyl)glucosamine:2,3-bis-(3-hydroxytetradecanoyl)-alpha-D-glucosaminyl-1-phosphate 2,3-bis(3-hydroxytetradecanoyl)-glucosaminyltransferase, EC 2.4.1.182
   H(+) + lipid A disaccharide + UDP <-> UDP-2,3-bis(3-hydroxytetradecanoyl)-D-glucosamine(2-) + lipid X(2-)  (intracellular)
   Genes: DP1936 or MetaCyc_GJW5_2000_MONOMER

8. UDP-2,3-bis[(3R)-3-hydroxymyristoyl]-alpha-D-glucosamine 2,3-bis[(3R)-3-hydroxymyristoyl]-beta-D-glucosaminyl 1-phosphate phosphohydrolase, EC 3.6.1.54
   2 H(+) + lipid X(2-) + UMP(2-) <-> UDP-2,3-bis(3-hydroxytetradecanoyl)-D-glucosamine(2-) + H2O  (intracellular)

9. (3R)-3-hydroxymyristoyl-[acyl-carrier protein]:UDP-3-O-[(3R)-3-hydroxymyristoyl]-alpha-D-glucosamine N-acetyltransferase, EC 2.3.1.191
   UDP-2,3-bis(3-hydroxytetradecanoyl)-D-glucosamine(2-) + holo-[acyl-carrier protein] <-> (3R)-3-Hydroxytetradecanoyl-[acyl-carrier protein] + UDP-3-O-[(3R)-3-hydroxytetradecanoyl]-D-glucosamine(1-)  (intracellular)
   Genes: DP2945

10. (R)-3-Hydroxytetradecanoly-[acyl-carrier-protein]:UDP-N-acetyl-glucosamine 3-O-(3-hydroxytetradecanoyl)transferase, EC 2.3.1.129
   UDP-3-O-[(3R)-3-hydroxytetradecanoyl]-N-acetyl-alpha-D-glucosamine + holo-[acyl-carrier protein] <-> (3R)-3-Hydroxytetradecanoyl-[acyl-carrier protein] + UDP-N-acetyl-alpha-D-glucosamine(2-)  (intracellular)
   Genes: DP2943

11. UDP-3-O-[(3R)-3-hydroxymyristoyl]-N-acetylglucosamine amidohydrolase, EC 3.5.1.108
   H2O + UDP-3-O-[(3R)-3-hydroxytetradecanoyl]-N-acetyl-alpha-D-glucosamine <-> UDP-3-O-[(3R)-3-hydroxytetradecanoyl]-D-glucosamine(1-) + acetate  (intracellular)
   Genes: DP1939 or MetaCyc_GJW5_2003_MONOMER